Tetracycline biosynthesis in Propionibacterium acnes C1
Subsystem of Path2Models BMID000000142793, a genome-scale metabolic model of Propionibacterium acnes C1. It holds 1 reaction and 1 gene.
The model assigns no subsystems; reactions are grouped by the KEGG pathway of their KEGG reaction, so a group may be only a fragment of its pathway. Arrows are two-way because the pipeline did not curate directions.

1. Acetyl-CoA:carbon-dioxide ligase (ADP-forming), EC 6.4.1.2
   H(+) + malonyl-CoA(5-) + ADP + phosphate ⇌ acetyl-CoA(4-) + ATP + bicarbonate  (intracellular)
   Genes: PAC1_08845